EMBL GEMs Dechlorosoma suillum PS: Lipopolysaccharide Biosynthesis / Recycling
Organism: Dechlorosoma suillum PS
42 reactions and 28 genes.
The model file names no subsystems; reactions are grouped by the subsystem or pathway that their identifiers have in BiGG, VMH, KEGG or MetaCyc, so a group may be only a fragment of its pathway.

- D-Arabinose 5-phosphate + H2O + Phosphoenolpyruvate => 3-Deoxy-D-manno-octulosonate 8-phosphate + Phosphate in the cytosol. 3-deoxy -D-manno-octulosonic -acid 8-phosphate synthase (EC 2.5.1.55), encoded by WP_014237369.1.
- H2O + 3-Deoxy-D-manno-octulosonate 8-phosphate => 3-Deoxy-D-manno-2-octulosonate + Phosphate in the cytosol. 3-deoxy-manno-octulosonate-8-phosphatase (EC 3.1.3.45), encoded by WP_014236477.1.
- CTP + 3-Deoxy-D-manno-2-octulosonate => CMP-3-deoxy-D-manno-octulosonate + Diphosphate in the cytosol. 3-deoxy-manno-octulosonate cytidylyltransferase (EC 2.7.7.38), encoded by WP_014238275.1.
- CMP-3-deoxy-D-manno-octulosonate + 2,3,2'3'-Tetrakis(beta-hydroxymyristoyl)-D-glucosaminyl-1,6-beta-D-glucosamine 1,4'-bisphosphate => CMP + H+ + KDO-lipid IV(A) in the cytosol. 3-deoxy-D-manno-octulosonic acid transferase (EC 2.4.99.12), encoded by WP_014235519.1.
- CMP-3-deoxy-D-manno-octulosonate + KDO-lipid IV(A) => CMP + H+ + KDO(2)-lipid IV(A) in the cytosol. 3-deoxy-D-manno-octulosonic acid transferase (EC 2.4.99.13), encoded by WP_014235519.1.
- Dodecanoyl-ACP (n-C12:0ACP) + KDO(2)-lipid IV(A) => Acyl carrier protein + KDO(2)-lipid IV(A) with laurate in the cytosol. Endotoxin Synthesis (lauroyl transferase) (EC 2.3.1.241), encoded by WP_014235757.1 or WP_014235758.1.
- (R)-3-Hydroxytetradecanoyl-[acyl-carrier protein] + UDP-N-acetyl-D-glucosamine <=> Acyl carrier protein + UDP-3-O-(3-hydroxytetradecanoyl)-N-acetylglucosamine in the cytosol. UDP-N-acetylglucosamine acyltransferase (EC 2.3.1.129), encoded by WP_014237713.1 or (WP_014237501.1 and WP_014237713.1).
- H2O + UDP-3-O-(3-hydroxytetradecanoyl)-N-acetylglucosamine => Acetate + UDP-3-O-(3-hydroxytetradecanoyl)-D-glucosamine in the cytosol. UDP-3-O-acetylglucosamine deacetylase (EC 3.5.1.108), encoded by WP_014235353.1.
- (R)-3-Hydroxytetradecanoyl-[acyl-carrier protein] + UDP-3-O-(3-hydroxytetradecanoyl)-D-glucosamine => Acyl carrier protein + H+ + UDP-2,3-bis(3-hydroxytetradecanoyl)glucosamine in the cytosol. UDP-3-O-(3-hydroxymyristoyl)glucosamine acyltransferase (EC 2.3.1.191), encoded by WP_014237715.1.
- 2,3-Bis(3-hydroxytetradecanoyl)-beta-D-glucosaminyl 1-phosphate + UDP-2,3-bis(3-hydroxytetradecanoyl)glucosamine => H+ + Lipid A Disaccharide + UDP in the cytosol. Lipid A disaccaride synthase (EC 2.4.1.182), encoded by WP_014237712.1.
- ATP + Lipid A Disaccharide => ADP + H+ + 2,3,2'3'-Tetrakis(beta-hydroxymyristoyl)-D-glucosaminyl-1,6-beta-D-glucosamine 1,4'-bisphosphate in the cytosol. Tetraacyldisaccharide 4'kinase (EC 2.7.1.130), encoded by WP_014238277.1.
- H2O + UDP-2,3-bis(3-hydroxytetradecanoyl)glucosamine => 2 H+ + 2,3-Bis(3-hydroxytetradecanoyl)-beta-D-glucosaminyl 1-phosphate + UMP in the cytosol. UDP-sugar hydrolase (EC 3.6.1.54), encoded by WP_014237383.1 or WP_014238103.1.
- KDO(2)-lipid IV(A) with laurate + Myristoyl-ACP (n-C14:0ACP) => Acyl carrier protein + KDO(2)-lipid (A) in the cytosol. Endotoxin Synthesis (myristoyl transferase) (EC 2.3.1.243), no gene assigned.
- ADP-L-glycero-D-manno-heptose + KDO(2)-lipid (A) => ADP + H+ + Heptosyl-kdo2-lipidA in the cytosol. Heptosyltransferase I (LPS core synthesis) (EC 2.4), encoded by WP_014235518.1 or WP_014235580.1.
- ADP-L-glycero-D-manno-heptose + Heptosyl-kdo2-lipidA => ADP + H+ + Heptosyl-heptosyl-kdo2-lipidA in the cytosol. Heptosyltransferase II (LPS core synthesis) (EC 2), encoded by WP_014238351.1 or WP_083833905.1.
- Heptosyl-heptosyl-kdo2-lipidA + UDPglucose => H+ + UDP + Glucosyl-heptosyl-heptosyl-kdo2-lipidA in the cytosol. Glucosyltransferase (LPS core synthesis) (glucosyl-(1->4Hep1)-heptosyl-(1->3)-heptosyl-(1->5)-kdo2-lipidA), encoded by WP_014235517.1.
- ADP-L-glycero-D-manno-heptose + Glucosyl-heptosyl-heptosyl-kdo2-lipidA => ADP + H+ + Heptosyl-glucosyl-heptosyl-heptosyl-kdo2-lipidA in the cytosol. Heptosyltransferase (LPS core synthesis) (heptosyl-(1->3Hep2)-glucosyl-(1->4Hep1)-heptosyl-(1->3)-heptosyl-(1->5)-kdo2-lipidA), no gene assigned.
- ATP [cytosol] + H2O [cytosol] + Heptosyl-glucosyl-heptosyl-heptosyl-kdo2-lipidA [cytosol] => ADP [cytosol] + H+ [cytosol] + Phosphate [cytosol] + Heptosyl-glucosyl-heptosyl-heptosyl-kdo2-lipidA [periplasm]. Geobacter metallireucens modelified lipid A transport via ABC system (periplasm), encoded by WP_014237780.1.
- Undecaprenyl phosphate-4-amino-4-deoxy-L-arabinose + Heptosyl-glucosyl-heptosyl-heptosyl-kdo2-lipidA => Undecaprenyl phosphate + 4-Amino-4-deoxy-L-arabinose modified core oligosaccharide lipid A (G. metallireducens, variant 1) in the periplasm. 4-amino-4-deoxy-L-arabinotransferase (LPS lipid A modification, periplasmic face of membrane)), no gene assigned.
- ATP [cytosol] + H2O [cytosol] + 4-Amino-4-deoxy-L-arabinose modified core oligosaccharide lipid A (G. metallireducens, variant 1) [periplasm] => ADP [cytosol] + H+ [cytosol] + Phosphate [cytosol] + 4-Amino-4-deoxy-L-arabinose modified core oligosaccharide lipid A (G. metallireducens, variant 1) [extracellular space]. G. metallireducens core lipid A transport via ABC system (periplasm to extracellular), no gene assigned.
- Undecaprenyl phosphate [periplasm] => Undecaprenyl phosphate [cytosol]. Undecaprenyl phosphate transport (cytoplasm to periplasm), no gene assigned.
- Undecaprenyl phosphate + UDPgalactose => UMP + Undecaprenyl-diphosphate-galactose in the cytosol. Galactosyltransferase LPS O antigen biosynthesis, no gene assigned.
- DTDP-L-rhamnose + Undecaprenyl-diphosphate-galactose => DTDP + H+ + Undecaprenyl-diphosphate-galactose-rhamnose in the cytosol. Rhamnosyl transferase LPS O antigen biosynthesis, no gene assigned.
- GDP-D-mannose + Undecaprenyl-diphosphate-galactose-rhamnose => GDP + H+ + Undecaprenyl-diphosphate-galactose-rhamnose-mannose in the cytosol. Mannosyl transferase LPS O antigen biosynthesis, no gene assigned.
- Undecaprenyl-diphosphate-galactose-rhamnose-mannose + CDP-abequose => CDP + H+ + Undecaprenyl diphosphate galactose-rhamnose-mannose-abequose in the cytosol. Abequosyl transferase LPS O antigen biosynthesis, no gene assigned.
- ATP [cytosol] + H2O [cytosol] + KDO(2)-lipid (A) [cytosol] => ADP [cytosol] + H+ [cytosol] + Phosphate [cytosol] + KDO(2)-lipid (A) [periplasm]. Lipid A transport via ABC system (periplasm), encoded by WP_014235582.1 or WP_014237780.1.
- KDO(2)-lipid (A) + Phosphatidylethanolamine (dihexadec-9enoyl, n-C16:1) => 1,2-Diacyl-sn-glycerol (dihexadec-9-enoyl, n-C16:1) + Phosphoethanolamine KDO(2)-lipid (A) in the periplasm. Phosphoethanolamine transferase (c-C16:1), encoded by WP_014236706.1.
- ATP [cytosol] + H2O [cytosol] + Phosphoethanolamine KDO(2)-lipid (A) [periplasm] => ADP [cytosol] + H+ [cytosol] + Phosphate [cytosol] + Phosphoethanolamine KDO(2)-lipid (A) [extracellular space]. Phosphoethanolamine lipid A transport via ABC system (periplasm to extracellular), no gene assigned.
- Phosphoethanolamine KDO(2)-lipid (A) [periplasm] => Phosphoethanolamine KDO(2)-lipid (A) [extracellular space]. Phosphoethanolamine lipid A transport via vector (periplasm to extracellular), no gene assigned.
- KDO(2)-lipid (A) + Phosphatidylethanolamine (dioctadec-11-enoyl, n-C18:1) => 1,2-Diacyl-sn-glycerol (dioctadec-11-enoyl, n-C18:1) + Phosphoethanolamine KDO(2)-lipid (A) in the periplasm. Phosphoethanolamine transferase (c-C16:1), encoded by WP_014236706.1.
- Cis-hexadec-9-enoyl-[acyl-carrier protein] (n-C16:1) + KDO(2)-lipid IV(A) => Acyl carrier protein + KDO(2)-lipid IV(A) with palmitoleoyl in the cytosol. Endotoxin Synthesis (palmitoleoyl ACP), encoded by WP_014235758.1.
- KDO(2)-lipid IV(A) with palmitoleoyl + Myristoyl-ACP (n-C14:0ACP) => Acyl carrier protein + Cold adapted KDO(2)-lipid (A) in the cytosol. Endotoxin Synthesis (myristoyl transferase), no gene assigned.
- ATP [cytosol] + H2O [cytosol] + Cold adapted KDO(2)-lipid (A) [cytosol] => ADP [cytosol] + H+ [cytosol] + Phosphate [cytosol] + Cold adapted KDO(2)-lipid (A) [periplasm]. Lipid (cold) A transport via ABC system (periplasm), encoded by WP_014235582.1.
- Cold adapted KDO(2)-lipid (A) [periplasm] => Cold adapted KDO(2)-lipid (A) [extracellular space]. Cold lipid A transport via vector (periplasm to extracellular), no gene assigned.
- Sedoheptulose 7-phosphate => D-Glycero-D-manno-heptose 7-phosphate in the cytosol. Sedoheptulose 7-phosphate isomerase (EC 5.3.1.28), encoded by WP_014235225.1.
- ATP + D-Glycero-D-manno-heptose 7-phosphate => ADP + D-Glycero-D-manno-heptose 1,7-bisphosphate + H+ in the cytosol. D-glycero-D-manno-heptose 7-phosphate kinase, encoded by WP_014236259.1 or WP_014237024.1 or WP_014238460.1.
- D-Glycero-D-manno-heptose 1,7-bisphosphate + H2O => D-Glycero-D-manno-heptose 1-phosphate + Phosphate in the cytosol. D-glycero-D-manno-heptose 1,7-bisphosphate phosphatase, no gene assigned.
- ATP + D-Glycero-D-manno-heptose 1-phosphate + H+ => ADP-D-glycero-D-manno-heptose + Diphosphate in the cytosol. D-glycero-D-manno-hepose 1-phosphate adenyltransferase (EC 2.7.7.70), encoded by WP_014236259.1 or WP_014237024.1 or WP_014238460.1.
- ADP-D-glycero-D-manno-heptose => ADP-L-glycero-D-manno-heptose in the cytosol. ADP-D-glycero-D-manno-heptose epimerase (EC 5.1.3.20), encoded by WP_014237025.1.
- NAD+ + UDP-D-glucuronate => CO2 + NADH + UDP-4-keto-pyranose in the cytosol. UDP-glucuronate C-4'' decarboxylase (EC 1.1.1.305), no gene assigned.
- L-Glutamate + UDP-4-keto-pyranose <=> 2-Oxoglutarate + Uridine 5''-diphospho-{beta}-4-deoxy-4-amino-L-arabinose in the cytosol. UDP-4''-ketopentose:UDP-4-amino-4-deoxy-L-arabinose aminotransferase (EC 2.6.1.87), encoded by WP_014235208.1.
- Undecaprenyl phosphate-4-amino-4-deoxy-L-arabinose [cytosol] => Undecaprenyl phosphate-4-amino-4-deoxy-L-arabinose [periplasm]. Transport (cytoplasm to periplasm), no gene assigned.

Genes: WP_014237025.1, WP_014235757.1, WP_014235758.1, WP_014235517.1, WP_014237780.1, WP_014236259.1, WP_014237024.1, WP_014238460.1, WP_014235518.1, WP_014235580.1, WP_014238351.1, WP_083833905.1, WP_014238275.1, WP_014236477.1, WP_014237369.1, WP_014235582.1, WP_014237712.1, WP_014235519.1, WP_014236706.1, WP_014235225.1, WP_014238277.1, WP_014237715.1, WP_014237713.1, WP_014237501.1, WP_014235208.1, WP_014235353.1, WP_014237383.1, WP_014238103.1